Reactions with no subsystem in Limosilactobacillus reuteri (part 2 of 2)
Subsystem of Lactobacillus reuteri strain 482_54 (Tjmoutinho/Lactobacillus), a genome-scale metabolic model of Limosilactobacillus reuteri. It holds 265 reactions and 194 genes.

126. isohexadecanoyl-Diacylglycerol kinase (rxn10258_c), EC 2.7.1.107
   ATP + 1,2-Diisohexadecanoyl-sn-glycerol <=> ADP + 1,2-diisohexadecanoyl-sn-glycerol 3-phosphate  (cytosol)
   Genes: 1598_._177_._peg_._1898

127. isohexadecanoyl-phosphatidate cytidylyltransferase (rxn10225_c), EC 2.7.7.41
   CTP + 1,2-diisohexadecanoyl-sn-glycerol 3-phosphate <=> PPi + H+ + CDP-1,2-diisohexadecanoylglycerol  (cytosol)
   Genes: 1598_._177_._peg_._1022

128. palmitoyl-lipoteichoic acid synthesis (n=24), unlinked, D-alanine substituted (rxn10316_c)
   24 ATP + 24 D-Alanine + Palmitoyllipoteichoic acid (n=24), linked, unsubstituted => 24 PPi + 24 AMP + 48 H+ + Palmitoyllipoteichoic acid (n=24), linked, D-alanine substituted  (cytosol)
   Genes: 1598_._177_._peg_._619

129. isohexadecanoyl-lipoteichoic acid synthesis (n=24), unlinked, D-alanine substituted (rxn10324_c)
   24 ATP + 24 D-Alanine + Isohexadecanoyllipoteichoic acid (n=24), linked, unsubstituted => 24 PPi + 24 AMP + 48 H+ + Isohexadecanoyllipoteichoic acid (n=24), linked, D-alanine substituted  (cytosol)
   Genes: 1598_._177_._peg_._619

130. Maltodextrin glucosidase (dextrin) (rxn09989_c)
   5 H2O + Dextrin => 6 D-Glucose  (cytosol)
   Genes: 1598_._177_._peg_._1221

131. anteisopentadecanoyl-lipoteichoic acid synthesis (n=24), linked, glucose substituted (rxn10305_c), EC 2.4.1.52
   24 UDP-glucose + Anteisopentadecanoyllipoteichoic acid (n=24), linked, unsubstituted <=> 24 UDP + Anteisopentadecanoyllipoteichoic acid (n=24), linked, glucose substituted  (cytosol)
   Genes: 1598_._177_._peg_._1224

132. UDPglucosamine 4-epimerase (rxn02737_c), EC 5.1.3.16
   UDP-glucosamine <=> UDP-galactosamine  (cytosol)
   Genes: 1598_._177_._peg_._510

133. O-Acylcarnitine acylhydrolase (rxn06062_c), EC 3.1.1.28
   H2O + O-Acylcarnitine <=> Carboxylic acid + H+ + Carnitine  (cytosol)
   Genes: 1598_._177_._peg_._1775

134. rxn07056 (rxn07056_c), EC 3.5.1.1, 3.5.1.12, 3.5.1.19
   H2O + Amide <=> NH3 + Carboxylic acid  (cytosol)
   Genes: 1598_._177_._peg_._1905

135. ATP:erythritol 4-phosphotransferase (rxn01754_c), EC 2.7.1.27
   ATP + Phycite <=> ADP + D-Erythritol 4-phosphate  (cytosol)
   Genes: 1598_._177_._peg_._2311

136. rxn04132 (rxn04132_c)
   H2O + 5-Hydroxyisourate => CO2 + H+ + (R)-Allantoin  (cytosol)

137. L-Lactate dehydrogenase (menaquinone) (rxn08793_c), EC 1.1.2.3
   L-Lactate + Menaquinone 8 => Pyruvate + Menaquinol 8  (cytosol)
   Genes: 1598_._177_._peg_._1001 or 1598_._177_._peg_._1060 or 1598_._177_._peg_._1480 or 1598_._177_._peg_._1823 or 1598_._177_._peg_._343 or 1598_._177_._peg_._705

138. ATP:viomycin O-phosphotransferase (rxn02576_c), EC 2.7.1.103
   ATP + Viomycin <=> ADP + H+ + O-Phosphoviomycin  (cytosol)
   Genes: 1598_._177_._peg_._1898

139. anteisopentadecanoyl-Diacylglycerol kinase (rxn10257_c), EC 2.7.1.107
   ATP + 1,2-Dianteisopentadecanoyl-sn-glycerol <=> ADP + 1,2-dianteisopentadecanoyl-sn-glycerol 3-phosphate  (cytosol)
   Genes: 1598_._177_._peg_._1898

140. anteisopentadecanoyl-phosphatidate cytidylyltransferase (rxn10224_c), EC 2.7.7.41
   CTP + 1,2-dianteisopentadecanoyl-sn-glycerol 3-phosphate <=> PPi + H+ + CDP-1,2-dianteisopentadecanoylglycerol  (cytosol)
   Genes: 1598_._177_._peg_._1022

141. anteisopentadecanoyl-lipoteichoic acid synthesis (n=24), unlinked, D-alanine substituted (rxn10323_c)
   24 ATP + 24 D-Alanine + Anteisopentadecanoyllipoteichoic acid (n=24), linked, unsubstituted => 24 PPi + 24 AMP + 47 H+ + Anteisopentadecanoyllipoteichoic acid (n=24), linked, D-alanine substituted  (cytosol)
   Genes: 1598_._177_._peg_._619

142. Se-Adenosylselenohomocysteine hydrolase (rxn03378_c), EC 3.3.1.1
   H2O + Se-Adenosylselenohomocysteine <=> Adenosine + Selenohomocysteine  (cytosol)
   Genes: 1598_._177_._peg_._415

143. L-Serine hydro-lyase (adding homocysteine) (rxn03380_c), EC 4.2.1.22
   L-Serine + Selenohomocysteine <=> H2O + Selenocystathionine  (cytosol)
   Genes: 1598_._177_._peg_._1171

144. ATP:protein-L-histidine N(pi)-phosphotransferase (rxn06197_c), EC 2.7.13.1
   ATP + Protein histidine <=> ADP + H+ + Protein N-pros-phosphohistidine  (cytosol)
   Genes: 1598_._177_._peg_._1085

145. isotetradecanoyl-lipoteichoic acid synthesis (n=24), linked, glucose substituted (rxn10303_c), EC 2.4.1.52
   24 UDP-glucose + Isotetradecanoyllipoteichoic acid (n=24), linked, unsubstituted <=> 24 UDP + Isotetradecanoyllipoteichoic acid (n=24), linked, glucose substituted  (cytosol)
   Genes: 1598_._177_._peg_._1224

146. rxn06750 (rxn06750_c), EC 2.4.99.8
   CMP-N-acetylneuraminate + GM2 <=> CMP + H+ + GD2  (cytosol)
   Genes: 1598_._177_._peg_._1269

147. 4-methyl-trans-pent-2-enoyl-ACP:NAD+ oxidoreductase (A-specific) (rxn05445_c), EC 1.3.1.0
   NADH + H+ + 4-methyl-trans-pent-2-enoyl-ACP => NAD + 4-methyl-pentanoyl-ACP  (cytosol)
   Genes: 1598_._177_._peg_._1381

148. 12-methyl-trans-tridec-2-enoyl-ACP:NAD+ oxidoreductase (A-specific) (rxn05449_c), EC 1.3.1.0
   NADH + H+ + 12-methyl-trans-tridec-2-enoyl-ACP => NAD + 12-methyl-tridecanoyl-ACP  (cytosol)
   Genes: 1598_._177_._peg_._1381

149. [Protein]-L-serine epimerase (rxn06870_c), EC 5.1.1.16
   Protein serine <=> [Protein]-D-serine  (cytosol)
   Genes: 1598_._177_._peg_._1104

150. CMP-N-acetylneuraminate:alpha-N-acetylneuraminyl-2,3-beta-D-galactoside alpha-2,8-N-acetylneuraminyltransferase (rxn06728_c), EC 2.4.99.8
   CMP-N-acetylneuraminate + alpha-N-Acetylneuraminyl-2,3-beta-D-galactosyl-R <=> CMP + H+ + alpha-N-Acetylneuraminyl-2,8-alpha-N-acetylneuraminyl-2,3-beta-D- galactosyl-R  (cytosol)
   Genes: 1598_._177_._peg_._1269

151. isohexadecanoyl-lipoteichoic acid synthesis (n=24), linked, glucose substituted (rxn10306_c), EC 2.4.1.52
   24 UDP-glucose + Isohexadecanoyllipoteichoic acid (n=24), linked, unsubstituted <=> 24 UDP + Isohexadecanoyllipoteichoic acid (n=24), linked, glucose substituted  (cytosol)
   Genes: 1598_._177_._peg_._1224

152. Lysolecithin 2,3-acylmutase (rxn02391_c), EC 5.4.1.1
   3-Lysolecithin <=> 2-Lysolecithin  (cytosol)
   Genes: 1598_._177_._peg_._2050 or 1598_._177_._peg_._944

153. 3-Hydroxy-2-methylpropanoate:NAD+ oxidoreductase (rxn01480_c), EC 1.1.1.31
   NAD + 3-Hydroxyisobutyrate <=> NADH + H+ + 3-Oxo-2-methylpropanoate  (cytosol)
   Genes: 1598_._177_._peg_._788

154. Dihydrolipoamide:NAD+ oxidoreductase (rxn01241_c), EC 1.8.1.4
   NAD + Dihydrolipoamide <=> NADH + H+ + Lipoamide  (cytosol)
   Genes: 1598_._177_._peg_._1598 or 1598_._177_._peg_._831

155. diacylglycerol kinase (n-C12:0) (rxn08294_c), EC 2.7.1.107
   ATP + 1,2-Diacyl-sn-glycerol didodecanoyl <=> ADP + 1,2-didodecanoyl-sn-glycerol 3-phosphate  (cytosol)
   Genes: 1598_._177_._peg_._1898

156. CDP-diacylglycerol synthetase (n-C12:0) (rxn08306_c), EC 2.7.7.41
   CTP + 1,2-didodecanoyl-sn-glycerol 3-phosphate <=> PPi + H+ + CDP-1,2-didodecanoylglycerol  (cytosol)
   Genes: 1598_._177_._peg_._1022

157. glucosyltransferase III (LPS core synthesis) (rxn08620_c)
   UDP-glucose + glucosyl-galactosyl-glucosyl-inner core oligosaccharide lipid A <=> UDP + glucosyl-glucosyl-galactosyl-glucosyl-inner core oligosaccharide lipid A  (cytosol)
   Genes: 1598_._177_._peg_._1964

158. 8-methyl-trans-non-2-enoyl-ACP:NAD+ oxidoreductase (A-specific) (rxn05447_c), EC 1.3.1.0
   NADH + H+ + 8-methyl-trans-non-2-enoyl-ACP => NAD + 8-methyl-nonanoyl-ACP  (cytosol)
   Genes: 1598_._177_._peg_._1381

159. Undecaprenyl-diphospho-N-acetylmuramoyl-(N-acetylglucosamine)- (rxn03409_c), EC 6.3.1.2
   ATP + NH3 + Undecaprenyl-diphospho-N-acetylmuramoyl--N-acetylglucosamine-L-ala-D-glu-meso-2-6-diaminopimeloyl-D-ala-D-ala => ADP + Phosphate + H+ + Undecaprenyl-diphospho-N-acetylmuramoyl-(N-acetylglucosamine)-L-alanyl-D-glutaminyl-meso-2,6-diaminopimeloyl-D-alanyl-D-alanine  (cytosol)
   Genes: 1598_._177_._peg_._2013

160. adenylate kinase (Inorganic triphosphate) (rxn10052_c)
   AMP + Triphosphate <=> ADP + PPi  (cytosol)
   Genes: 1598_._177_._peg_._2092

161. rxn04133 (rxn04133_c)
   H2O + 5-Hydroxyisourate => CO2 + H+ + Allantoin  (cytosol)

162. Acetamide amidohydrolase (rxn00231_c), EC 3.5.1.4
   H2O + Acetamide => NH3 + Acetate  (cytosol)
   Genes: 1598_._177_._peg_._503

163. hydrogen peroxide reductase (thioredoxin) (rxn09296_c), EC 1.11.1.-
   H2O2 + trdrd => 2 H2O + trdox  (cytosol)
   Genes: Thioredoxin or Thioredoxin

164. trans-Octodec-2-enoyl-ACP:NAD+ oxidoreductase (A-specific) (rxn05464_c), EC 1.3.1.0
   NADH + H+ + trans-Octodec-2-enoyl-ACP => NAD + Octodecanoyl-ACP  (cytosol)
   Genes: 1598_._177_._peg_._1381

165. isotetradecanoyl-Diacylglycerol kinase (rxn10255_c), EC 2.7.1.107
   ATP + 1,2-Diisotetradecanoyl-sn-glycerol <=> ADP + 1,2-diisotetradecanoyl-sn-glycerol 3-phosphate  (cytosol)
   Genes: 1598_._177_._peg_._1898

166. isotetradecanoyl-phosphatidate cytidylyltransferase (rxn10222_c), EC 2.7.7.41
   CTP + 1,2-diisotetradecanoyl-sn-glycerol 3-phosphate <=> PPi + H+ + CDP-1,2-diisotetradecanoylglycerol  (cytosol)
   Genes: 1598_._177_._peg_._1022

167. rxn06759 (rxn06759_c), EC 2.4.99.8
   CMP-N-acetylneuraminate + GM1 <=> CMP + H+ + GD1b  (cytosol)
   Genes: 1598_._177_._peg_._1269

168. diacylglycerol kinase (n-C14:0) (rxn08295_c), EC 2.7.1.107
   ATP + 1,2-Diacyl-sn-glycerol ditetradecanoyl <=> ADP + 1,2-ditetradecanoyl-sn-glycerol 3-phosphate  (cytosol)
   Genes: 1598_._177_._peg_._1898

169. CDP-diacylglycerol synthetase (n-C14:0) (rxn08307_c), EC 2.7.7.41
   CTP + 1,2-ditetradecanoyl-sn-glycerol 3-phosphate <=> PPi + H+ + CDP-1,2-ditetradecanoylglycerol  (cytosol)
   Genes: 1598_._177_._peg_._1022

170. 2-dehydropantoate formaldehyde-lyase (3-methyl-2-oxobutanoate-forming) (rxn00905_c), EC 2.1.2.11, 4.1.2.12
   2-Dehydropantoate <=> Formaldehyde + 3-Methyl-2-oxobutanoate  (cytosol)
   Genes: 1598_._177_._peg_._751

171. formaldehyde:NAD+ oxidoreductase (mycothiol-formylating) (rxn03618_c), EC 1.2.1.-, 1.2.1.66
   NAD + Formaldehyde + Mycothiol <=> NADH + H+ + S-Formylmycothiol  (cytosol)
   Genes: 1598_._177_._peg_._1816

172. diacylglycerol kinase (n-C16:1) (rxn08298_c), EC 2.7.1.107
   ATP + 1,2-Diacyl-sn-glycerol dihexadec-9-enoyl <=> ADP + 1,2-dihexadec-9-enoyl-sn-glycerol 3-phosphate  (cytosol)
   Genes: 1598_._177_._peg_._1898

173. CDP-diacylglycerol synthetase (n-C16:1) (rxn08310_c), EC 2.7.7.41
   CTP + 1,2-dihexadec-9-enoyl-sn-glycerol 3-phosphate <=> PPi + H+ + CDP-1,2-dihexadec-9-enoylglycerol  (cytosol)
   Genes: 1598_._177_._peg_._1022

174. (S)-2-methylbutanoyl-CoA:oxygen 2,3-oxidoreductase (rxn02268_c), EC 1.3.99.2
   2 H2O + 2 Tiglyl-CoA => O2 + 2 2-Methylbutyryl-CoA  (cytosol)

175. 2-methylbutanoyl-CoA:[acyl-carrier-protein] transferase (rxn05358_c), EC 2.3.1.0
   2-Methylbutyryl-CoA + ACP => CoA + H+ + 2-methylbutyryl-ACP  (cytosol)

176. 4-methyl-3-oxo-hexanoyl-ACP:malonyl-[acyl-carrier-protein] C-acyltransferase (decarboxylating) (rxn05359_c), EC 2.3.1.0
   Malonyl-acyl-carrierprotein- + 2-methylbutyryl-ACP => CO2 + ACP + 4-methyl-3-oxo-hexanoyl-ACP  (cytosol)

177. 3-methylbutanoyl-CoA:[acyl-carrier-protein] transferase (rxn05383_c), EC 2.3.1.0
   Isovaleryl-CoA + ACP => CoA + H+ + isovaleryl-ACP  (cytosol)

178. 3-methylbutanoyl-ACP:malonyl-[acyl-carrier-protein] C-acyltransferase (decarboxylating) (rxn05384_c), EC 2.3.1.0
   Malonyl-acyl-carrierprotein- + isovaleryl-ACP => CO2 + ACP + 5-methyl-3-oxo-hexanoyl-ACP  (cytosol)

179. Fatty acid biosynthesis (n-C18:0) (rxn10954_c)
   8 H2O + 16 NADP + 7 CO2 + 7 ACP + Octadecanoyl-ACP => 16 NADPH + 15 H+ + Acetoacetyl-ACP + 7 Malonyl-acyl-carrierprotein-  (cytosol)

180. 8-methyl-decanoyl-ACP:malonyl-[acyl-carrier-protein] C-acyltransferase (decarboxylating) (rxn05371_c), EC 2.3.1.0
   Malonyl-acyl-carrierprotein- + 8-methyl-decanoyl-ACP => CO2 + ACP + 10-methyl-3-oxo-dodecanoyl-ACP  (cytosol)

181. 10-methyl-3-oxo-dodecanoyl-ACP:NADP+ oxidoreductase (rxn05372_c), EC 1.1.1.0
   NADPH + H+ + 10-methyl-3-oxo-dodecanoyl-ACP => NADP + 10-methyl-3-hydroxy-dodecanoyl-ACP  (cytosol)

182. 10-methyl-3-hydroxy-dodecanoyl-ACP hydro-lyase (rxn05373_c), EC 4.2.1.0
   10-methyl-3-hydroxy-dodecanoyl-ACP => H2O + 10-methyl-trans-dodec-2-enoyl-ACP  (cytosol)

183. 10-methyl-trans-dodec-2-enoyl-ACP:NAD+ oxidoreductase (A-specific) (rxn05436_c), EC 1.3.1.0
   NADH + H+ + 10-methyl-trans-dodec-2-enoyl-ACP => NAD + 10-methyl-dodecanoyl-ACP  (cytosol)
   Genes: 1598_._177_._peg_._1381

184. 10-methyl-dodecanoyl-ACP:malonyl-[acyl-carrier-protein] C-acyltransferase (decarboxylating) (rxn05375_c), EC 2.3.1.0
   Malonyl-acyl-carrierprotein- + 10-methyl-dodecanoyl-ACP => CO2 + ACP + 12-methyl-3-oxo-tetra-decanoyl-ACP  (cytosol)

185. 12-methyl-3-oxo-tetra-decanoyl-ACP:NADP+ oxidoreductase (rxn05376_c), EC 1.1.1.0
   NADPH + H+ + 12-methyl-3-oxo-tetra-decanoyl-ACP => NADP + 12-methyl-3-hydroxy-tetra-decanoyl-ACP  (cytosol)

186. 12-methyl-3-hydroxy-tetra-decanoyl-ACP hydro-lyase (rxn05377_c), EC 4.2.1.0
   12-methyl-3-hydroxy-tetra-decanoyl-ACP => H2O + 12-methyl-trans-tetra-dec-2-enoyl-ACP  (cytosol)

187. 12-methyl-trans-tetra-dec-2-enoyl-ACP:NAD+ oxidoreductase (A-specific) (rxn05437_c), EC 1.3.1.0
   NADH + H+ + 12-methyl-trans-tetra-dec-2-enoyl-ACP => NAD + 12-methyl-tetra-decanoyl-ACP  (cytosol)
   Genes: 1598_._177_._peg_._1381

188. 12-methyl-tetra-decanoyl-ACP:malonyl-[acyl-carrier-protein] C-acyltransferase (decarboxylating) (rxn05379_c), EC 2.3.1.0
   Malonyl-acyl-carrierprotein- + 12-methyl-tetra-decanoyl-ACP => CO2 + ACP + 14-methyl-3-oxo-hexa-decanoyl-ACP  (cytosol)

189. 14-methyl-3-oxo-hexa-decanoyl-ACP:NADP+ oxidoreductase (rxn05380_c), EC 1.1.1.0
   NADPH + H+ + 14-methyl-3-oxo-hexa-decanoyl-ACP => NADP + 14-methyl-3-hydroxy-hexa-decanoyl-ACP  (cytosol)

190. 14-methyl-3-hydroxy-hexa-decanoyl-ACP hydro-lyase (rxn05381_c), EC 4.2.1.0
   14-methyl-3-hydroxy-hexa-decanoyl-ACP => H2O + 14-methyl-trans-hexa-dec-2-enoyl-ACP  (cytosol)

191. 14-methyl-trans-hexa-dec-2-enoyl-ACP:NAD+ oxidoreductase (A-specific) (rxn05438_c), EC 1.3.1.0
   NADH + H+ + 14-methyl-trans-hexa-dec-2-enoyl-ACP => NAD + 14-methyl-hexa-decanoyl-ACP  (cytosol)
   Genes: 1598_._177_._peg_._1381

192. 14-methyl-hexa-decanoyl-ACP:[acyl-carrier-protein] transferase (rxn05452_c), EC 2.3.1.0
   CoA + 2 H+ + 14-methyl-hexa-decanoyl-ACP => fa12coa + ACP  (cytosol)

193. 6-methyl-octanoyl-ACP:malonyl-[acyl-carrier-protein] C-acyltransferase (decarboxylating) (rxn05367_c), EC 2.3.1.0
   Malonyl-acyl-carrierprotein- + 6-methyl-octanoyl-ACP => CO2 + ACP + 8-methyl-3-oxo-decanoyl-ACP  (cytosol)

194. 8-methyl-3-oxo-decanoyl-ACP:NADP+ oxidoreductase (rxn05368_c), EC 1.1.1.0
   NADPH + H+ + 8-methyl-3-oxo-decanoyl-ACP => NADP + 8-methyl-3-hydroxy-decanoyl-ACP  (cytosol)

195. 8-methyl-3-hydroxy-decanoyl-ACP hydro-lyase (rxn05369_c), EC 4.2.1.0
   8-methyl-3-hydroxy-decanoyl-ACP => H2O + 8-methyl-trans-dec-2-enoyl-ACP  (cytosol)

196. 8-methyl-trans-dec-2-enoyl-ACP:NAD+ oxidoreductase (A-specific) (rxn05435_c), EC 1.3.1.0
   NADH + H+ + 8-methyl-trans-dec-2-enoyl-ACP => NAD + 8-methyl-decanoyl-ACP  (cytosol)
   Genes: 1598_._177_._peg_._1381

197. 7-methyl-octanoyl-ACP:malonyl-[acyl-carrier-protein] C-acyltransferase (decarboxylating) (rxn05392_c), EC 2.3.1.0
   Malonyl-acyl-carrierprotein- + 7-methyl-octanoyl-ACP => CO2 + ACP + 9-methyl-3-oxo-decanoyl-ACP  (cytosol)

198. 9-methyl-3-oxo-decanoyl-ACP:NADP+ oxidoreductase (rxn05393_c), EC 1.1.1.0
   NADPH + H+ + 9-methyl-3-oxo-decanoyl-ACP => NADP + 9-methyl-3-hydroxy-decanoyl-ACP  (cytosol)

199. 9-methyl-3-hydroxy-decanoyl-ACP hydro-lyase (rxn05394_c), EC 4.2.1.0
   9-methyl-3-hydroxy-decanoyl-ACP => H2O + 9-methyl-trans-dec-2-enoyl-ACP  (cytosol)

200. 9-methyl-trans-dec-2-enoyl-ACP:NAD+ oxidoreductase (A-specific) (rxn05441_c), EC 1.3.1.0
   NADH + H+ + 9-methyl-trans-dec-2-enoyl-ACP => NAD + 9-methyl-decanoyl-ACP  (cytosol)
   Genes: 1598_._177_._peg_._1381

201. 9-methyl-decanoyl-ACP:malonyl-[acyl-carrier-protein] C-acyltransferase (decarboxylating) (rxn05396_c), EC 2.3.1.0
   Malonyl-acyl-carrierprotein- + 9-methyl-decanoyl-ACP => CO2 + ACP + 11-methyl-3-oxo-dodecanoyl-ACP  (cytosol)

202. 11-methyl-3-oxo-dodecanoyl-ACP:NADP+ oxidoreductase (rxn05397_c), EC 1.1.1.0
   NADPH + H+ + 11-methyl-3-oxo-dodecanoyl-ACP => NADP + 11-methyl-3-hydroxy-dodecanoyl-ACP  (cytosol)

203. 11-methyl-3-hydroxy-dodecanoyl-ACP hydro-lyase (rxn05398_c), EC 4.2.1.0
   11-methyl-3-hydroxy-dodecanoyl-ACP => H2O + 11-methyl-trans-dodec-2-enoyl-ACP  (cytosol)

204. 11-methyl-trans-dodec-2-enoyl-ACP:NAD+ oxidoreductase (A-specific) (rxn05442_c), EC 1.3.1.0
   NADH + H+ + 11-methyl-trans-dodec-2-enoyl-ACP => NAD + 11-methyl-dodecanoyl-ACP  (cytosol)
   Genes: 1598_._177_._peg_._1381

205. 11-methyl-dodecanoyl-ACP:malonyl-[acyl-carrier-protein] C-acyltransferase (decarboxylating) (rxn05400_c), EC 2.3.1.0
   Malonyl-acyl-carrierprotein- + 11-methyl-dodecanoyl-ACP => CO2 + ACP + 13-methyl-3-oxo-tetra-decanoyl-ACP  (cytosol)

206. 13-methyl-3-oxo-tetra-decanoyl-ACP:NADP+ oxidoreductase (rxn05401_c), EC 1.1.1.0
   NADPH + H+ + 13-methyl-3-oxo-tetra-decanoyl-ACP => NADP + 13-methyl-3-hydroxy-tetra-decanoyl-ACP  (cytosol)

207. 13-methyl-3-hydroxy-tetra-decanoyl-ACP hydro-lyase (rxn05402_c), EC 4.2.1.0
   13-methyl-3-hydroxy-tetra-decanoyl-ACP => H2O + 13-methyl-trans-tetra-dec-2-enoyl-ACP  (cytosol)

208. 13-methyl-trans-tetra-dec-2-enoyl-ACP:NAD+ oxidoreductase (A-specific) (rxn05443_c), EC 1.3.1.0
   NADH + H+ + 13-methyl-trans-tetra-dec-2-enoyl-ACP => NAD + 13-methyl-tetra-decanoyl-ACP  (cytosol)
   Genes: 1598_._177_._peg_._1381

209. 13-methyl-tetra-decanoyl-ACP:malonyl-[acyl-carrier-protein] C-acyltransferase (decarboxylating) (rxn05404_c), EC 2.3.1.0
   Malonyl-acyl-carrierprotein- + 13-methyl-tetra-decanoyl-ACP => CO2 + ACP + 15-methyl-3-oxo-hexa-decanoyl-ACP  (cytosol)

210. 15-methyl-3-oxo-hexa-decanoyl-ACP:NADP+ oxidoreductase (rxn05405_c), EC 1.1.1.0
   NADPH + H+ + 15-methyl-3-oxo-hexa-decanoyl-ACP => NADP + 15-methyl-3-hydroxy-hexa-decanoyl-ACP  (cytosol)

211. 15-methyl-3-hydroxy-hexa-decanoyl-ACP hydro-lyase (rxn05406_c), EC 4.2.1.0
   15-methyl-3-hydroxy-hexa-decanoyl-ACP => H2O + 15-methyl-trans-hexa-dec-2-enoyl-ACP  (cytosol)

212. 15-methyl-trans-hexa-dec-2-enoyl-ACP:NAD+ oxidoreductase (A-specific) (rxn05444_c), EC 1.3.1.0
   NADH + H+ + 15-methyl-trans-hexa-dec-2-enoyl-ACP => NAD + 15-methyl-hexa-decanoyl-ACP  (cytosol)
   Genes: 1598_._177_._peg_._1381

213. 15-methyl-hexa-decanoyl-ACP:[acyl-carrier-protein] transferase (rxn05454_c), EC 2.3.1.0
   CoA + 2 H+ + 15-methyl-hexa-decanoyl-ACP => fa11coa + ACP  (cytosol)

214. 4-methyl-hexanoyl-ACP:malonyl-[acyl-carrier-protein] C-acyltransferase (decarboxylating) (rxn05363_c), EC 2.3.1.0
   Malonyl-acyl-carrierprotein- + 4-methyl-hexanoyl-ACP => CO2 + ACP + 6-methyl-3-oxo-octanoyl-ACP  (cytosol)

215. 6-methyl-3-oxo-octanoyl-ACP:NADP+ oxidoreductase (rxn05364_c), EC 1.1.1.0
   NADPH + H+ + 6-methyl-3-oxo-octanoyl-ACP => NADP + 6-methyl-3-hydroxy-octanoyl-ACP  (cytosol)

216. 6-methyl-3-hydroxy-octanoyl-ACP hydro-lyase (rxn05365_c), EC 4.2.1.0
   6-methyl-3-hydroxy-octanoyl-ACP => H2O + 6-methyl-trans-oct-2-enoyl-ACP  (cytosol)

217. 6-methyl-trans-oct-2-enoyl-ACP:NAD+ oxidoreductase (A-specific) (rxn05434_c), EC 1.3.1.0
   NADH + H+ + 6-methyl-trans-oct-2-enoyl-ACP => NAD + 6-methyl-octanoyl-ACP  (cytosol)
   Genes: 1598_._177_._peg_._1381

218. 5-methyl-hexanoyl-ACP:malonyl-[acyl-carrier-protein] C-acyltransferase (decarboxylating) (rxn05388_c), EC 2.3.1.0
   Malonyl-acyl-carrierprotein- + 5-methyl-hexanoyl-ACP => CO2 + ACP + 7-methyl-3-oxo-octanoyl-ACP  (cytosol)

219. 7-methyl-3-oxo-octanoyl-ACP:NADP+ oxidoreductase (rxn05389_c), EC 1.1.1.0
   NADPH + H+ + 7-methyl-3-oxo-octanoyl-ACP => NADP + 7-methyl-3-hydroxy-octanoyl-ACP  (cytosol)

220. 7-methyl-3-hydroxy-octanoyl-ACP hydro-lyase (rxn05390_c), EC 4.2.1.0
   7-methyl-3-hydroxy-octanoyl-ACP => H2O + 7-methyl-trans-oct-2-enoyl-ACP  (cytosol)

221. 7-methyl-trans-oct-2-enoyl-ACP:NAD+ oxidoreductase (A-specific) (rxn05440_c), EC 1.3.1.0
   NADH + H+ + 7-methyl-trans-oct-2-enoyl-ACP => NAD + 7-methyl-octanoyl-ACP  (cytosol)
   Genes: 1598_._177_._peg_._1381

222. 5-methyl-3-oxo-hexanoyl-ACP:NADP+ oxidoreductase (rxn05385_c), EC 1.1.1.0
   NADPH + H+ + 5-methyl-3-oxo-hexanoyl-ACP => NADP + 5-methyl-3-hydroxy-hexanoyl-ACP  (cytosol)

223. 5-methyl-3-hydroxy-hexanoyl-ACP hydro-lyase (rxn05386_c), EC 4.2.1.0
   5-methyl-3-hydroxy-hexanoyl-ACP => H2O + 5-methyl-trans-hex-2-enoyl-ACP  (cytosol)

224. 5-methyl-trans-hex-2-enoyl-ACP:NAD+ oxidoreductase (A-specific) (rxn05439_c), EC 1.3.1.0
   NADH + H+ + 5-methyl-trans-hex-2-enoyl-ACP => NAD + 5-methyl-hexanoyl-ACP  (cytosol)
   Genes: 1598_._177_._peg_._1381

225. 4-methyl-3-oxo-hexanoyl-ACP:NADP+ oxidoreductase (rxn05360_c), EC 1.1.1.0
   NADPH + H+ + 4-methyl-3-oxo-hexanoyl-ACP => NADP + 4-methyl-3-hydroxy-hexanoyl-ACP  (cytosol)

226. 4-methyl-3-hydroxy-hexanoyl-ACP hydro-lyase (rxn05361_c), EC 4.2.1.0
   4-methyl-3-hydroxy-hexanoyl-ACP => H2O + 4-methyl-trans-hex-2-enoyl-ACP  (cytosol)

227. 4-methyl-trans-hex-2-enoyl-ACP:NAD+ oxidoreductase (A-specific) (rxn05433_c), EC 1.3.1.0
   NADH + H+ + 4-methyl-trans-hex-2-enoyl-ACP => NAD + 4-methyl-hexanoyl-ACP  (cytosol)
   Genes: 1598_._177_._peg_._1381

228. stearoyl-UDP-glucosyltransferase (monoglucosyl) (rxn10282_c)
   UDP-glucose + 1,2-Diacyl-sn-glycerol dioctadecanoyl => UDP + Monoglucosyl-1,2 distearoylglycerol  (cytosol)

229. stearoyl-UDP-glucosyltransferase (diglucosyl) (rxn10273_c)
   UDP-glucose + Monoglucosyl-1,2 distearoylglycerol => UDP + Diglucosyl-1,2 distearoylglycerol  (cytosol)

230. stearoyl-lipoteichoic acid synthesis (n=24), linked, unsubstituted (rxn10291_c), EC 2.7.8.12
   24 CDPglycerol + Diglucosyl-1,2 distearoylglycerol => 24 CMP + 24 H+ + Stearoyllipoteichoic acid (n=24), linked, unsubstituted  (cytosol)

231. stearoyl-lipoteichoic acid synthesis (n=24), linked, glucose substituted (rxn10300_c), EC 2.4.1.52
   24 UDP-glucose + Stearoyllipoteichoic acid (n=24), linked, unsubstituted <=> 24 UDP + Stearoyllipoteichoic acid (n=24), linked, glucose substituted  (cytosol)
   Genes: 1598_._177_._peg_._1224

232. stearoyl-lipoteichoic acid synthesis (n=24), unlinked, D-alanine substituted (rxn10318_c)
   24 ATP + 24 D-Alanine + Stearoyllipoteichoic acid (n=24), linked, unsubstituted => 24 PPi + 24 AMP + 48 H+ + Stearoyllipoteichoic acid (n=24), linked, D-alanine substituted  (cytosol)
   Genes: 1598_._177_._peg_._619

233. stearoyl-lipoteichoic acid synthesis (n=24), linked, N-acetylglucosamine substituted (rxn10309_c), EC 2.7.8.-
   24 UDP-N-acetylglucosamine + Stearoyllipoteichoic acid (n=24), linked, unsubstituted => 24 UDP + Stearoyllipoteichoic acid (n=24), linked, N-acetyl-D-glucosamine  (cytosol)

234. Lysophospholipase L1 (2-acylglycerophosphoglycerol, n-C18:0) (periplasm) (rxn08815_c), EC 3.1.1.5
   H+ + ocdca + Glycerophosphoglycerol => H2O + 1-Acyl-sn-glycero-3-phosphoglycerol octadecanoyl  (cytosol)

235. Phospholipase A2 (phosphatidylglycerol, n-C18:0) (periplasm) (rxn09163_c), EC 3.1.1.4
   H+ + ocdca + 1-Acyl-sn-glycero-3-phosphoglycerol octadecanoyl => H2O + Phosphatidylglycerol dioctadecanoyl  (cytosol)

236. stearoyl-cardiolipin synthase (rxn10336_c)
   2 Phosphatidylglycerol dioctadecanoyl => Glycerol + Stearoylcardiolipin (B. subtilis)  (cytosol)

237. TECA4S (rxn10197_c)
   H2O + 30 UDP-glucose + 30 UDP-N-acetyl-D-galactosamine => 30 UDP + 30 H+ + 30 UMP + tcam  (cytosol)

238. acyl-CoA dehydrogenase (isovaleryl-CoA) (rxn13659_c), EC 1.3.99.10
   NADH + H+ + Dimethylacryloyl-CoA => NAD + Isovaleryl-CoA  (cytosol)

239. isoheptadecanoyl-UDP-glucosyltransferase (monoglucosyl) (rxn10283_c)
   UDP-glucose + 1,2-Diisoheptadecanoyl-sn-glycerol => UDP + Monoglucosyl-1,2 diisoheptadecanoylglycerol  (cytosol)

240. isoheptadecanoyl-UDP-glucosyltransferase (diglucosyl) (rxn10274_c)
   UDP-glucose + Monoglucosyl-1,2 diisoheptadecanoylglycerol => UDP + Diglucosyl-1,2 diisoheptadecanoylglycerol  (cytosol)

241. isoheptadecanoyl-lipoteichoic acid synthesis (n=24), linked, unsubstituted (rxn10292_c), EC 2.7.8.12
   24 CDPglycerol + Diglucosyl-1,2 diisoheptadecanoylglycerol => 24 CMP + 24 H+ + Isoheptadecanoyllipoteichoic acid (n=24), linked, unsubstituted  (cytosol)

242. isoheptadecanoyl-lipoteichoic acid synthesis (n=24), linked, glucose substituted (rxn10301_c), EC 2.4.1.52
   24 UDP-glucose + Isoheptadecanoyllipoteichoic acid (n=24), linked, unsubstituted <=> 24 UDP + Isoheptadecanoyllipoteichoic acid (n=24), linked, glucose substituted  (cytosol)
   Genes: 1598_._177_._peg_._1224

243. isoheptadecanoyl-lipoteichoic acid synthesis (n=24), unlinked, D-alanine substituted (rxn10319_c)
   24 ATP + 24 D-Alanine + Isoheptadecanoyllipoteichoic acid (n=24), linked, unsubstituted => 24 PPi + 24 AMP + 48 H+ + Isoheptadecanoyllipoteichoic acid (n=24), linked, D-alanine substituted  (cytosol)
   Genes: 1598_._177_._peg_._619

244. isoheptadecanoyl-lipoteichoic acid synthesis (n=24), linked, N-acetylglucosamine substituted (rxn10310_c), EC 2.7.8.-
   24 UDP-N-acetylglucosamine + Isoheptadecanoyllipoteichoic acid (n=24), linked, unsubstituted => 24 UDP + Isoheptadecanoyllipoteichoic acid (n=24), linked, N-acetyl-D-glucosamine  (cytosol)

245. CDP-glycerol:poly(glycerophosphate) glycerophosphotransferase (rxn10192_c), EC 2.7.8.12
   45 CDPglycerol + N-Acetyl-beta-D-mannosaminyl-1,4-N-acetyl-D- glucosaminyldiphosphoundecaprenol => 45 CMP + 45 H+ + Prenol-45n teichoic acid  (cytosol)

246. Poly(glycerol-phosphate) alpha-glucosyltransferase (rxn10193_c), EC 2.4.1.52
   45 UDP-glucose + Prenol-45n teichoic acid <=> 45 UDP + Prenol-45n teichoic acid-glucose substituted  (cytosol)
   Genes: 1598_._177_._peg_._1224

247. D-alanine-poly(phosphoribitol) ligase (rxn10191_c), EC 6.1.1.13
   45 ATP + 45 D-Alanine + Prenol-45n teichoic acid => 45 PPi + 45 AMP + 90 H+ + Prenol-45n teichoic acid-alanine substituted  (cytosol)
   Genes: 1598_._177_._peg_._616 and 1598_._177_._peg_._617 and 1598_._177_._peg_._619

248. Adenosine 3',5'-bisphosphate 3'-phosphohydrolase (rxn00137_c), EC 3.1.3.7
   H2O + Adenosine 3-5-bisphosphate => Phosphate + AMP  (cytosol)

249. 2-octaprenyl-6-methoxyphenol hydroxylase (rxn12224_c)
   O2 + 2-Octaprenyl-6-methoxyphenol => H2O + 2-Octaprenyl-6-methoxy-1,4-benzoquinone  (cytosol)

250. anteisoheptadecanoyl-UDP-glucosyltransferase (monoglucosyl) (rxn10284_c)
   UDP-glucose + 1,2-Dianteisoheptadecanoyl-sn-glycerol => UDP + Monoglucosyl-1,2 dianteisoheptadecanoylglycerol  (cytosol)

251. anteisoheptadecanoyl-UDP-glucosyltransferase (diglucosyl) (rxn10275_c)
   UDP-glucose + Monoglucosyl-1,2 dianteisoheptadecanoylglycerol => UDP + Diglucosyl-1,2 dianteisoheptadecanoylglycerol  (cytosol)

252. anteisoheptadecanoyl-lipoteichoic acid synthesis (n=24), linked, unsubstituted (rxn10293_c), EC 2.7.8.12
   24 CDPglycerol + Diglucosyl-1,2 dianteisoheptadecanoylglycerol => 24 CMP + 24 H+ + Anteisoheptadecanoyllipoteichoic acid (n=24), linked, unsubstituted  (cytosol)

253. anteisoheptadecanoyl-lipoteichoic acid synthesis (n=24), linked, glucose substituted (rxn10302_c), EC 2.4.1.52
   24 UDP-glucose + Anteisoheptadecanoyllipoteichoic acid (n=24), linked, unsubstituted <=> 24 UDP + Anteisoheptadecanoyllipoteichoic acid (n=24), linked, glucose substituted  (cytosol)
   Genes: 1598_._177_._peg_._1224

254. anteisoheptadecanoyl-lipoteichoic acid synthesis (n=24), unlinked, D-alanine substituted (rxn10320_c)
   24 ATP + 24 D-Alanine + Anteisoheptadecanoyllipoteichoic acid (n=24), linked, unsubstituted => 24 PPi + 24 AMP + 48 H+ + Anteisoheptadecanoyllipoteichoic acid (n=24), linked, D-alanine substituted  (cytosol)
   Genes: 1598_._177_._peg_._619

255. anteisoheptadecanoyl-lipoteichoic acid synthesis (n=24), linked, N-acetylglucosamine substituted (rxn10311_c), EC 2.7.8.-
   24 UDP-N-acetylglucosamine + Anteisoheptadecanoyllipoteichoic acid (n=24), linked, unsubstituted => 24 UDP + Anteisoheptadecanoyllipoteichoic acid (n=24), linked, N-acetyl-D-glucosamine  (cytosol)

256. trans-hexaprenyltranstransferase (rxn03891_c), EC 2.5.1.-, 2.5.1.30
   Isopentenyldiphosphate + all-trans-Hexaprenyl diphosphate => PPi + H+ + all-trans-Heptaprenyl diphosphate  (cytosol)

257. rxn12008 (rxn12008_c), EC 2.5.1.-
   Isopentenyldiphosphate + all-trans-Heptaprenyl diphosphate => PPi + H+ + Farnesylfarnesylgeraniol  (cytosol)

258. 2-octaprenylphenol hydroxylase (rxn12225_c)
   O2 + 2 2-Octaprenylphenol => 2 2-Octaprenyl-6-hydroxyphenol  (cytosol)

259. Lysophospholipase L2 (2-acylglycerophosphoethanolamine, n-C18:0) (rxn08843_c), EC 3.1.1.5
   H+ + Glycerophosphoethanolamine + ocdca => H2O + 2-Acyl-sn-glycero-3-phosphoethanolamine (n-C18:0)  (cytosol)

260. Phospholipase A1 (phosphatidylethanolamine, n-C18:0) (periplasm) (rxn09135_c), EC 3.1.1.32
   H+ + ocdca + 2-Acyl-sn-glycero-3-phosphoethanolamine (n-C18:0) => H2O + phosphatidylethanolamine dioctadecanoyl  (cytosol)

261. biotin-carboxyl-carrier-protein:carbon-dioxide ligase (ADP-forming) (rxn06672_c), EC 6.3.4.14
   ATP + H2CO3 + Holo-[carboxylase] <=> ADP + Phosphate + H+ + Carboxybiotin-carboxyl-carrier protein  (cytosol)
   Genes: 1598_._177_._peg_._1378 and 1598_._177_._peg_._1901

262. Acetyl-CoA:carbon-dioxide ligase (ADP-forming) (rxn06673_c), EC 6.4.1.2
   Acetyl-CoA + Carboxybiotin-carboxyl-carrier protein => Malonyl-CoA + Holo-[carboxylase]  (cytosol)
   Genes: 1598_._177_._peg_._1379 and 1598_._177_._peg_._1380

263. S-Adenosyl-L-methionine:unsaturated-phospholipid methyltransferase (methenylating) (rxn06372_c), EC 2.1.1.16
   S-Adenosyl-L-methionine + Phospholipid olefinic fatty acid <=> S-Adenosyl-homocysteine + H+ + Phospholipid methylene fatty acid  (cytosol)
   Genes: 1598_._177_._peg_._26

264. S-adenosylmethione:2-demthylmenaquinone methyltransferase (menaquinone 7) (rxn13661_c)
   S-Adenosyl-homocysteine + H+ + Menaquinone 7 => S-Adenosyl-L-methionine + 2dmmq7  (cytosol)

265. 1,4-dihydroxy-2-naphthoate octaprenyltransferase (rxn05267_c)
   NADH + CO2 + PPi + H+ + 2dmmq7 => NAD + 1-4-Dihydroxy-2-naphthoate + all-trans-Heptaprenyl diphosphate  (cytosol)